Threonine and Lysine Metabolism in Escherichia coli (genome 562.55235)
Subsystem of BiGGr 562_55235, a genome-scale metabolic model of Escherichia coli (genome 562.55235). It holds 19 reactions and 25 genes.
The model file names no subsystems; reactions are grouped by the subsystem or pathway that their identifiers have in BiGG, VMH, KEGG or MetaCyc, so a group may be only a fragment of its pathway.

- water + N-(3-carboxylatopropionyl)-LL-2,6-diaminopimelate(2-) → (2S,6S)-2,6-diaminopimelic acid dizwitterion + succinate(2-) in the cytosol. succinyl-diaminopimelate desuccinylase (EC 3.5.1.18), encoded by LEGNKFKD_01221. Rhea 22608.
- (2S,6S)-2,6-diaminopimelic acid dizwitterion ⇌ meso-2,6-diaminopimelic acid dizwitterion in the cytosol. diaminopimelate epimerase (EC 5.1.1.7), encoded by LEGNKFKD_04308. Rhea 15393.
- meso-2,6-diaminopimelic acid dizwitterion + hydron → carbon dioxide + L-lysinium(1+) in the cytosol. diaminopimelate decarboxylase (EC 4.1.1.20), encoded by LEGNKFKD_00872. Rhea 15101.
- L-lysinium(1+) ⇌ (3S)-3,6-diammoniohexanoate in the cytosol. lysine 2,3-aminomutase (EC 5.4.3.2), encoded by LEGNKFKD_03965. Rhea 19177.
- hydron + L-lysinium(1+) → cadaverine(2+) + carbon dioxide in the cytosol. lysine decarboxylase (EC 4.1.1.18), encoded by LEGNKFKD_03554 or LEGNKFKD_03980. Rhea 22352.
- ATP(4-) + L-homoserine → ADP(3-) + hydron + O-phosphonato-L-homoserine(2-) in the cytosol. homoserine kinase (EC 2.7.1.39), encoded by LEGNKFKD_03732. Rhea 13985.
- L-aspartate(1-) + ATP(4-) ⇌ 4-phosphonato-L-aspartic acid(2-) + ADP(3-) in the cytosol. aspartate kinase (EC 2.7.2.4), encoded by LEGNKFKD_03733 or LEGNKFKD_04177 or LEGNKFKD_04094. Rhea 23776.
- L-aspartic acid 4-semialdehyde + NADP(3-) + hydrogenphosphate ⇌ 4-phosphonato-L-aspartic acid(2-) + hydron + NADPH(4-) in the cytosol. aspartate-semialdehyde dehydrogenase (EC 1.2.1.11), encoded by LEGNKFKD_00307. Rhea 24284.
- (S)-2,3-dihydrodipicolinate(2-) + hydron + NADPH(4-) → NADP(3-) + (S)-2,3,4,5-tetrahydrodipicolinate(2-) in the cytosol. dihydrodipicolinate reductase (NADPH) (EC 1.3.1.26), encoded by LEGNKFKD_03705.
- L-homoserine + NADP(3-) ⇌ L-aspartic acid 4-semialdehyde + hydron + NADPH(4-) in the cytosol. homoserine dehydrogenase (NADPH) (EC 1.1.1.3), encoded by LEGNKFKD_04177 or LEGNKFKD_03733. Rhea 15761.
- L-aspartic acid 4-semialdehyde + pyruvate → (S)-2,3-dihydrodipicolinate(2-) + 2 water + hydron in the cytosol. dihydrodipicolinate synthase, encoded by LEGNKFKD_01213. Rhea 14845.
- L-allothreonine zwitterion + NADP(3-) ⇌ L-2-amino-3-oxobutanoic acid + hydron + NADPH(4-) in the cytosol. L-allo-threonine dehydrogenase (EC 1.1.1.381), encoded by LEGNKFKD_02142. Rhea 30055.
- L-2-amino-3-oxobutanoic acid + hydron → ammonioacetone + carbon dioxide in the cytosol. L-2-amino-3-oxobutanoate decarboxylation (spontaneous) (EC 1.1.1.381), spontaneous (no gene). Rhea 25653.
- ammonioacetone + hydron + NADH(2-) ⇌ (2R)-2-hydroxypropylammonium + NAD(1-) in the cytosol. aminopropanol dehydrogenase reversible (EC 1.1.1.75, 2.3.1.37), encoded by LEGNKFKD_04172. Rhea 16517.
- water + succinyl-CoA(5-) + (S)-2,3,4,5-tetrahydrodipicolinate(2-) → coenzyme A(4-) + L-2-succinylamino-6-oxoheptanedioate(3-) in the cytosol. tetrahydrodipicolinate succinylase (EC 2.3.1.117), encoded by LEGNKFKD_03575. Rhea 17325.
- 2-oxoglutarate(2-) + N-(3-carboxylatopropionyl)-LL-2,6-diaminopimelate(2-) ⇌ L-glutamate(1-) + L-2-succinylamino-6-oxoheptanedioate(3-) in the cytosol. succinyldiaminopimelate transaminase (EC 2.6.1.17), encoded by LEGNKFKD_00382 or LEGNKFKD_02382 or LEGNKFKD_01960 or LEGNKFKD_01055 or LEGNKFKD_02761. Rhea 11960.
- water + O-phosphonato-L-threonine(2-) → hydrogenphosphate + L-threonine zwitterion in the periplasm. phospho-L-threonine phosphatase (periplasmic) (EC 3.1.3), encoded by LEGNKFKD_04059 or LEGNKFKD_03327. Rhea 30579.
- L-allothreonine zwitterion → acetaldehyde + glycine in the cytosol. L-allo-Threonine Aldolase, encoded by LEGNKFKD_01136 or LEGNKFKD_02800. Rhea 26209.
- L-threonine zwitterion → acetaldehyde + glycine in the cytosol. Threonine aldolase (EC 4.1.2.48, 4.1.2.5), encoded by LEGNKFKD_01136 or LEGNKFKD_02800. Rhea 19625.